One subsystem of AGORA 1.03 Bifidobacterium ruminantium DSM 6489, a genome-scale metabolic model of Bifidobacterium ruminantium DSM 6489: 17 reactions and 21 genes.

- L-aspartate(1-) + ATP -> 4-Phospho-L-aspartate + ADP in the cytosol. aspartate kinase, irreversible, encoded by (g.239970.CDS.1482 or g.239970.CDS.1617) or g.239970.CDS.544.
- L-Aspartate 4-semialdehyde + NADP+ + phosphate <-> 4-Phospho-L-aspartate + H+ + NADPH in the cytosol. aspartate-semialdehyde dehydrogenase (EC 1.2.1.11), encoded by g.239970.CDS.1348 or g.239970.CDS.1348.
- Choline + NAD+ -> betaine aldehyde + H+ + NADH in the cytosol. choline dehydrogenase (EC 1.1.1, 1.1.1.1), encoded by g.239970.CDS.1496.
- S-Aminomethyldihydrolipoylprotein + 5,6,7,8-Tetrahydrofolate -> Dihydrolipolprotein + 5,10-Methylenetetrahydrofolate + Ammonium in the cytosol. glycine cleavage complex (EC 2.1.2.10), encoded by unknown gene and g.239970.CDS.411.
- Dihydrolipolprotein + NAD+ -> H+ + Lipoylprotein + NADH in the cytosol. glycine-cleavage complex (EC 1.8.1.4), encoded by (g.239970.CDS.411 and unknown gene) or (g.239970.CDS.411 and unknown genes.
- L-serine + 5,6,7,8-Tetrahydrofolate <-> Glycine + H2O + 5,10-Methylenetetrahydrofolate in the cytosol. Glycine Hydroxymethyltransferase, Reversible (EC 2.1.2.1), encoded by g.239970.CDS.719.
- L-homoserine + NAD+ <-> L-Aspartate 4-semialdehyde + H+ + NADH in the cytosol. homoserine dehydrogenase (NADH), encoded by g.239970.CDS.1848 or g.239970.CDS.1848.
- L-homoserine + NADP+ <-> L-Aspartate 4-semialdehyde + H+ + NADPH in the cytosol. homoserine dehydrogenase (NADPH) (EC 1.1.1.3), encoded by g.239970.CDS.1848 or g.239970.CDS.1848.
- ATP + L-homoserine -> ADP + H+ + O-phosphonato-L-homoserine(2-) in the cytosol. homoserine kinase (EC 2.7.1.39), encoded by g.239970.CDS.1560 or g.239970.CDS.1614 or g.239970.CDS.1733.
- H2O + O-phosphonato-L-homoserine(2-) -> phosphate + L-threonine in the cytosol. Threonine Synthase (EC 4.2.3.1), encoded by g.239970.CDS.497.
- L-threonine -> acetaldehyde + Glycine in the cytosol. Threonine aldolase, encoded by g.239970.CDS.274.
- L-threonine -> 2-Oxobutanoate + Ammonium in the cytosol. L-Threonine Deaminase (EC 4.3.1.19), encoded by g.239970.CDS.1431.
- 3-Phospho-D-glycerate + NAD+ <-> 3-phosphonatooxypyruvate(3-) + H+ + NADH in the cytosol. 3-Phospho-D-glycerateNAD+ 2-oxidoreductase, encoded by g.239970.CDS.496 or g.239970.CDS.90 or g.239970.CDS.1445.
- 3-phosphonatooxypyruvate(3-) + L-glutamate(1-) -> 2-Oxoglutarate + O-Phospho-L-serine in the cytosol. Phosphoserine Transaminase (EC 2.6.1.52), encoded by g.239970.CDS.1447.
- H2O + O-Phospho-L-serine -> phosphate + L-serine in the cytosol. Phosphoserine Phosphatase (L-Serine) (EC 3.1.3.3), encoded by g.239970.CDS.499.
- Hydrogen sulfide + L-serine -> L-cysteine + H2O in the cytosol. L-Serine hydro-lyase (adding homocysteine), encoded by g.239970.CDS.1145.
- pyruvate + L-serine <-> L-alanine + 3-hydroxypyruvate in the cytosol. serine-pyruvate aminotransferase (EC 2.6.1.51), encoded by g.239970.CDS.531 and g.239970.CDS.531.

Genes: g.239970.CDS.1348, g.239970.CDS.1482, g.239970.CDS.1617, g.239970.CDS.544, g.239970.CDS.1496, g.239970.CDS.1145, g.239970.CDS.411, g.239970.CDS.719, g.239970.CDS.1848, g.239970.CDS.1560, g.239970.CDS.1614, g.239970.CDS.1733, g.239970.CDS.496, g.239970.CDS.90, g.239970.CDS.1445, g.239970.CDS.1447, g.239970.CDS.499, g.239970.CDS.531, g.239970.CDS.274, g.239970.CDS.1431, g.239970.CDS.497

Subsystem: Glycine, serine, alanine, and threonine metabolism